Streptomycin biosynthesis in Erysipelotrichaceae bacterium 3 1 53 (metagenomic species pangenome msp_0278)
Subsystem of Gut microbiome atlas model msp_0278, a genome-scale metabolic model of Erysipelotrichaceae bacterium 3 1 53 (metagenomic species pangenome msp_0278). It holds 6 reactions.
The model file names no subsystems; reactions are grouped by the subsystem or pathway that their identifiers have in BiGG, VMH, KEGG or MetaCyc, so a group may be only a fragment of its pathway.

- ATP + D-Glucose -> ADP + D-glucose-6-phosphate in the cytosol. ATP:D-glucose 6-phosphotransferase (EC 2.7.1.1, 2.7.1.2), no gene assigned.
- NADH + H+ + 2-Inosose -> NAD + L-Inositol in the cytosol. myo-Inositol:NAD+ 2-oxidoreductase (EC 1.1.1.18), no gene assigned.
- H2O + Inositol 3-phosphate -> Phosphate + H+ + L-Inositol in the cytosol. 1D-myo-Inositol 3-phosphate phosphahydrolase (EC 3.1.3.25), no gene assigned.
- Glucose-1-phosphate + TTP <-> PPi + dTDPglucose in the cytosol. dTTP:alpha-D-glucose-1-phosphate thymidylyltransferase (EC 2.7.7.24, 2.7.7.33), no gene assigned.
- dTDPglucose -> H2O + dTDP-4-oxo-6-deoxy-D-glucose in the cytosol. dTDPglucose 4,6-hydro-lyase (EC 4.2.1.46), no gene assigned.
- NADPH + H+ + dTDP-4-oxo-L-rhamnose -> NADP + dTDP-rhamnose in the cytosol. dTDP-6-deoxy-L-mannose:NADP+ 4-oxidoreductase (EC 1.1.1.133), no gene assigned.